One subsystem of AGORA2 Streptococcus oralis SK610, a genome-scale metabolic model of Streptococcus oralis SK610, version 2.01: 22 reactions and 18 genes.

1. Carbamoyl-Phosphate Synthase (Glutamine-Hydrolysing), EC 6.3.5.5
   2 ATP + L-glutamine + H2O + Bicarbonate → 2 ADP + Carbamoyl phosphate + L-glutamate + 2 H+ + phosphate  (cytosol)
   Genes: 1095741.3.1548_1.peg or 1095741.3.1549_4.peg

2. aspartate carbamoyltransferase, EC 2.1.3.2
   L-aspartate + Carbamoyl phosphate → N-Carbamoyl-L-aspartate + H+ + phosphate  (cytosol)
   Genes: 1095741.3.1550_5.peg

3. Dihydroorotase, EC 3.5.2.3
   (S)-dihydroorotate + H2O ⇌ N-Carbamoyl-L-aspartate + H+  (cytosol)
   Genes: 1095741.3.526_6.peg

4. CTP Synthase (Glutamine), EC 6.3.4.2
   ATP + L-glutamine + H2O + UTP → ADP + CTP + L-glutamate + 2 H+ + phosphate  (cytosol)
   Genes: 1095741.3.12_19.peg

5. Fumarate dependent DHORD, EC 1.3.98.1
   (S)-dihydroorotate + Fumarate → Orotate + Succinate  (cytosol)
   Genes: 1095741.3.1132_9.peg or 1095741.3.714_9.peg

6. Orotidine-5-phosphate pyrophosphate phosphoribosyltransferase, EC 2.4.2.10
   Orotate + 5-Phospho-alpha-D-ribose 1-diphosphate → Orotidine 5-phosphate + Diphosphate  (cytosol)
   Genes: 1095741.3.1255_13.peg

7. Orotidine-5-Phosphate Decarboxylase, EC 4.1.1.23
   H+ + Orotidine 5-phosphate → CO2 + UMP  (cytosol)
   Genes: 1095741.3.1256_14.peg

8. Uridine Kinase (ATP:Uridine), EC 2.7.1.213, 2.7.1.48
   ATP + Uridine → ADP + H+ + UMP  (cytosol)
   Genes: HMPREF1115_RS05455 or WP_001181376.1

9. cytidine kinase (dCTP:Cytidine), EC 2.7.1.48
   Cytidine + dCTP → CMP + dCDP + H+  (cytosol)
   Genes: HMPREF1115_RS05455

10. cytidine kinase (dUTP:Cytidine), EC 2.7.1.48
   Cytidine + dUTP → CMP + dUDP + H+  (cytosol)
   Genes: HMPREF1115_RS05455

11. cytidine kinase (dATP:Cytidine), EC 2.7.1.48
   Cytidine + dATP → CMP + dADP + H+  (cytosol)
   Genes: HMPREF1115_RS05455

12. cytidine kinase (dGTP:Cytidine), EC 2.7.1.48
   Cytidine + dGTP → CMP + dGDP + H+  (cytosol)
   Genes: HMPREF1115_RS05455

13. cytidine kinase (dTTP:Cytidine), EC 2.7.1.48
   Cytidine + dTTP → CMP + dTDP + H+  (cytosol)
   Genes: HMPREF1115_RS05455

14. uridine kinase (GTP:Uridine), EC 2.7.1.48
   GTP + Uridine → GDP + H+ + UMP  (cytosol)
   Genes: HMPREF1115_RS05455 or WP_001181376.1

15. uridine kinase (ITP:Uridine), EC 2.7.1.48
   ITP(3-) + Uridine → H+ + IDP(3-) + UMP  (cytosol)
   Genes: HMPREF1115_RS05455 or WP_001181376.1

16. uridine kinase (UTP:Uridine), EC 2.7.1.48
   Uridine + UTP → H+ + UDP + UMP  (cytosol)
   Genes: HMPREF1115_RS05455

17. uridine kinase (dCTP:Uridine), EC 2.7.1.48
   dCTP + Uridine → dCDP + H+ + UMP  (cytosol)
   Genes: HMPREF1115_RS05455

18. uridine kinase (dUTP:Uridine), EC 2.7.1.48
   dUTP + Uridine → dUDP + H+ + UMP  (cytosol)
   Genes: HMPREF1115_RS05455

19. uridine kinase (dATP:Uridine), EC 2.7.1.48
   dATP + Uridine → dADP + H+ + UMP  (cytosol)
   Genes: HMPREF1115_RS05455

20. uridine kinase (dGTP:Uridine), EC 2.7.1.48
   dGTP + Uridine → dGDP + H+ + UMP  (cytosol)
   Genes: HMPREF1115_RS05455

21. uridine kinase (dTTP:Uridine), EC 2.7.1.48
   dTTP + Uridine → dTDP + H+ + UMP  (cytosol)
   Genes: HMPREF1115_RS05455

22. yUMP synthetase, EC 4.2.1.70
   alpha-D-Ribose 5-phosphate + uracil ⇌ H2O + Pseudouridine 5-phosphate  (cytosol)
   Genes: (HMPREF1115_RS08745 and HMPREF1115_RS05460) or unknown genes and HMPREF1115_RS09805 and (HMPREF1115_RS08485 or HMPREF1115_RS08575) and (HMPREF1115_RS02640 or WP_001222229.1) and unknown gene)

Genes: 1095741.3.1550_5.peg, 1095741.3.1548_1.peg, 1095741.3.1549_4.peg, 1095741.3.12_19.peg, 1095741.3.1132_9.peg, 1095741.3.714_9.peg, 1095741.3.526_6.peg, 1095741.3.1256_14.peg, 1095741.3.1255_13.peg, HMPREF1115_RS05455, WP_001181376.1, HMPREF1115_RS08745, HMPREF1115_RS05460, HMPREF1115_RS09805, HMPREF1115_RS08485, HMPREF1115_RS08575, HMPREF1115_RS02640, WP_001222229.1

Subsystem: Pyrimidine synthesis